One subsystem of Model Exported from COBRA Toolbox (emilpaulitz/PCM), a genome-scale metabolic model of an organism or community that the file does not name: 7 reactions and 60 genes.

reaction | equation | compartment | EC | gene rule | PMID
ATP phosphohydrolase | H2O, water + Adenosine 5-triphosphate → Adenosine 5-diphosphate + Orthophosphate + H+, proton | chloroplast | 3.6.1.5, 3.6.1.8, 3.6.1.15, 3.6.1.-, 7.1.2.2 | ATBay_0_1G28700 and ATBay_0_5G64800 | -
ATPase_h | Adenosine 5-diphosphate [chloroplast] + Orthophosphate [chloroplast] + 4 H+, proton [thylakoidLumen] ⇌ H2O, water [chloroplast] + Adenosine 5-triphosphate [chloroplast] + 3 H+, proton [chloroplast] | several | 3.6.3.14 | - | -
photosystem II | 2 H2O, water [chloroplast] + 4 H+, proton [chloroplast] + 4 Photon [chloroplast] + 2 Plastoquinone-9 [chloroplast] → O2, oxygen [chloroplast] + 2 Plastoquinol-9 [chloroplast] + 4 H+, proton [thylakoidLumen] | several | 1.10.3.9 | (ATBay_0_1G15640 and ATBay_0_1G42830 and ATBay_0_1G60680 and ATBay_0_1G71390 and ATBay_0_2G13860 and ATBay_0_2G29910 and ATBay_0_3G30380 and ATBay_0_3G46710 and ATBay_0_4G14190 and AtCg00020 and AtCg00070 and AtCg00080 and AtCg00220 and AtCg00270 and AtCg00280 and AtCg00300 and AtCg00550 and AtCg00560 and AtCg00570 and AtCg00580 and AtCg00680 and AtCg00690 and AtCg00700 and AtCg00710) or (ATBay_0_1G15640 and ATBay_0_1G42830 and ATBay_0_1G60680 and ATBay_0_1G71390 and ATBay_0_2G13860 and ATBay_0_2G29910 and ATBay_0_3G30380 and ATBay_0_3G46710 and ATBay_0_4G28210 and AtCg00020 and AtCg00070 and AtCg00080 and AtCg00220 and AtCg00270 and AtCg00280 and AtCg00300 and AtCg00550 and AtCg00560 and AtCg00570 and AtCg00580 and AtCg00680 and AtCg00690 and AtCg00700 and AtCg00710) or (ATBay_0_1G15640 and ATBay_0_1G42830 and ATBay_0_1G60680 and ATBay_0_1G71390 and ATBay_0_2G13860 and ATBay_0_2G29910 and ATBay_0_3G30380 and ATBay_0_4G14190 and ATBay_0_5G65160 and AtCg00020 and AtCg00070 and AtCg00080 and AtCg00220 and AtCg00270 and AtCg00280 and AtCg00300 and AtCg00550 and AtCg00560 and AtCg00570 and AtCg00580 and AtCg00680 and AtCg00690 and AtCg00700 and AtCg00710) or (ATBay_0_1G15640 and ATBay_0_1G42830 and ATBay_0_1G60680 and ATBay_0_1G71390 and ATBay_0_2G13860 and ATBay_0_2G29910 and ATBay_0_3G30380 and ATBay_0_4G28210 and ATBay_0_5G65160 and AtCg00020 and AtCg00070 and AtCg00080 and AtCg00220 and AtCg00270 and AtCg00280 and AtCg00300 and AtCg00550 and AtCg00560 and AtCg00570 and AtCg00580 and AtCg00680 and AtCg00690 and AtCg00700 and AtCg00710) | -
Plastoquinol:oxidized-plastocyanin oxidoreductase | 2 H+, proton [chloroplast] + 2 Oxidized plastocyanin [chloroplast] + Plastoquinol-9 [chloroplast] → 2 Reduced plastocyanin [chloroplast] + Plastoquinone-9 [chloroplast] + 4 H+, proton [thylakoidLumen] | several | 7.1.1.6 | ATBay_0_4G13600 | -
photosystem I | Oxidized ferredoxin + Photon + Reduced plastocyanin → Reduced ferredoxin + Oxidized plastocyanin | chloroplast | 1.97.1.12 | (ATBay_0_1G12070 and ATBay_0_1G17280 and ATBay_0_1G37300 and ATBay_0_1G38210 and ATBay_0_1G47940 and ATBay_0_1G51150 and ATBay_0_2G20200 and ATBay_0_2G46090 and ATBay_0_4G19740 and ATBay_0_5G62570 and AtCg00340 and AtCg00350 and AtCg00510 and AtCg00630 and AtCg01060) or (ATBay_0_1G12070 and ATBay_0_1G17280 and ATBay_0_1G37300 and ATBay_0_1G38210 and ATBay_0_1G51150 and ATBay_0_2G20200 and ATBay_0_2G46090 and ATBay_0_3G25360 and ATBay_0_4G19740 and ATBay_0_5G62570 and AtCg00340 and AtCg00350 and AtCg00510 and AtCg00630 and AtCg01060) or (ATBay_0_1G12070 and ATBay_0_1G17280 and ATBay_0_1G37300 and ATBay_0_1G38210 and ATBay_0_1G47940 and ATBay_0_1G51150 and ATBay_0_2G46090 and ATBay_0_4G19740 and ATBay_0_4G35870 and ATBay_0_5G62570 and AtCg00340 and AtCg00350 and AtCg00510 and AtCg00630 and AtCg01060) or (ATBay_0_1G17280 and ATBay_0_1G37300 and ATBay_0_1G38210 and ATBay_0_1G47940 and ATBay_0_1G51150 and ATBay_0_2G20200 and ATBay_0_2G46090 and ATBay_0_4G13040 and ATBay_0_4G19740 and ATBay_0_5G62570 and AtCg00340 and AtCg00350 and AtCg00510 and AtCg00630 and AtCg01060) or (ATBay_0_1G12070 and ATBay_0_1G17280 and ATBay_0_1G37300 and ATBay_0_1G38210 and ATBay_0_1G51150 and ATBay_0_2G46090 and ATBay_0_3G25360 and ATBay_0_4G19740 and ATBay_0_4G35870 and ATBay_0_5G62570 and AtCg00340 and AtCg00350 and AtCg00510 and AtCg00630 and AtCg01060) or (ATBay_0_1G17280 and ATBay_0_1G37300 and ATBay_0_1G38210 and ATBay_0_1G51150 and ATBay_0_2G20200 and ATBay_0_2G46090 and ATBay_0_3G25360 and ATBay_0_4G13040 and ATBay_0_4G19740 and ATBay_0_5G62570 and AtCg00340 and AtCg00350 and AtCg00510 and AtCg00630 and AtCg01060) or (ATBay_0_1G17280 and ATBay_0_1G37300 and ATBay_0_1G38210 and ATBay_0_1G47940 and ATBay_0_1G51150 and ATBay_0_2G46090 and ATBay_0_4G13040 and ATBay_0_4G19740 and ATBay_0_4G35870 and ATBay_0_5G62570 and AtCg00340 and AtCg00350 and AtCg00510 and AtCg00630 and AtCg01060) or (ATBay_0_1G17280 and ATBay_0_1G37300 and ATBay_0_1G38210 and ATBay_0_1G51150 and ATBay_0_2G46090 and ATBay_0_3G25360 and ATBay_0_4G13040 and ATBay_0_4G19740 and ATBay_0_4G35870 and ATBay_0_5G62570 and AtCg00340 and AtCg00350 and AtCg00510 and AtCg00630 and AtCg01060) | -
Ferredoxin:NADP+ oxidoreductase | Nicotinamide adenine dinucleotide phosphate + H+, proton + 2 Reduced ferredoxin ⇌ Nicotinamide adenine dinucleotide phosphate - reduced + 2 Oxidized ferredoxin | chloroplast | 1.18.1.2 | ATBay_0_1G28700 and ATBay_0_5G64800 | -
ferredoxin---quinone oxidoreductase (H+-translocating); NDH-1L complex; 7.1.1.10 | 6 H+, proton [chloroplast] + 2 Reduced ferredoxin [chloroplast] + Plastoquinone-9 [chloroplast] → 2 Oxidized ferredoxin [chloroplast] + Plastoquinol-9 [chloroplast] + 4 H+, proton [thylakoidLumen] | several | 7.1.1.- | ATBay_0_1G23090 or ATBay_0_1G24930 or ATBay_0_1G27550 or ATBay_0_1G63610 or ATBay_0_1G67500 or ATBay_0_2G38700 or ATBay_0_3G10520 or ATBay_0_3G25480 or ATBay_0_4G44910 or ATBay_0_4G46660 or ATBay_0_5G20920 or ATBay_0_5G42790 or ATBay_0_5G56900 | -

Genes: ATBay_0_1G28700, ATBay_0_5G64800, ATBay_0_4G13600, ATBay_0_1G12070, ATBay_0_1G17280, ATBay_0_1G37300, ATBay_0_1G38210, ATBay_0_1G47940, ATBay_0_1G51150, ATBay_0_2G20200, ATBay_0_2G46090, ATBay_0_4G19740, ATBay_0_5G62570, AtCg00340, AtCg00350, AtCg00510, AtCg00630, AtCg01060, ATBay_0_3G25360, ATBay_0_4G35870, ATBay_0_4G13040, ATBay_0_1G15640, ATBay_0_1G42830, ATBay_0_1G60680, ATBay_0_1G71390, ATBay_0_2G13860, ATBay_0_2G29910, ATBay_0_3G30380, ATBay_0_3G46710, ATBay_0_4G14190, AtCg00020, AtCg00070, AtCg00080, AtCg00220, AtCg00270, AtCg00280, AtCg00300, AtCg00550, AtCg00560, AtCg00570, AtCg00580, AtCg00680, AtCg00690, AtCg00700, AtCg00710, ATBay_0_4G28210, ATBay_0_5G65160, ATBay_0_1G23090, ATBay_0_1G24930, ATBay_0_1G27550, ATBay_0_1G63610, ATBay_0_1G67500, ATBay_0_2G38700, ATBay_0_3G10520, ATBay_0_3G25480, ATBay_0_4G44910, ATBay_0_4G46660, ATBay_0_5G20920, ATBay_0_5G42790, ATBay_0_5G56900

Subsystem: Lightreactions